De Novo Triacylglycerol Biosynthesis TG(14:1(9Z)/22:2(13Z,16Z)/16:1(9Z)) (SMP0021001, PW021876)

Organism: Homo sapiens
Category: Metabolic

Summary
A triglyceride (TG, triacylglycerol, TAG, or triacylglyceride) is an ester derived from glycerol and three fatty acids. Triglycerides are the main constituents of body fat in humans and other animals, as well as vegetable fat. They are also present in the blood to enable the bidirectional transference of adipose fat and blood glucose from the liver, and are a major component of human skin oils. (Wikipedia) De novo biosynthesis of triglycerides is also known as the phosphatidic acid pathway, and it is mainly associated with the liver and adipose tissue. All membrane-localized enzymes are coloured dark green in the image. First, dihydroxyacetone phosphate (or glycerone phosphate) from glycolysis is used by the cytosolic enzyme glycerol-3-phosphate dehydrogenase [NAD(+)] to synthesize sn-glycerol 3-phosphate. Second, the mitochondrial outer membrane enzyme glycerol-3-phosphate acyltransferase esterifies an acyl-group to the sn-1 position of sn-glycerol 3-phosphate to form 1-acyl-sn-glycerol 3-phosphate (lysophosphatidic acid or LPA). The next three steps are localized to the endoplasmic reticulum membrane. The enzyme 1-acyl-sn-glycerol-3-phosphate acyltransferase converts LPA into phosphatidic acid (1,2-diacyl-sn-glycerol 3-phosphate) by esterifying an acyl-group to the sn-2 position of the glycerol backbone. Next, magnesium-dependent phosphatidate phosphatase catalyzes the conversion of phosphatidic acid into diacylglycerol. Last, the enzyme diacylglycerol O-acyltransferase synthesizes triacylglycerol from diacylglycerol and a fatty acyl-CoA.

Reactions
1. NADH + Dihydroxyacetone phosphate + Hydrogen Ion => NAD + Glycerol 3-phosphate; enzyme: Glycerol-3-phosphate dehydrogenase [NAD(+)], cytoplasmic (GPD1)
2. Myristoleoyl-CoA + Glycerol 3-phosphate => Coenzyme A + LPA(14:1(9Z)/0:0); enzyme: Glycerol-3-phosphate acyltransferase 1, mitochondrial (GPAM)
3. LPA(14:1(9Z)/0:0) + Docosadienoyl-CoA => Coenzyme A + PA(14:1(9Z)/22:2(13Z,16Z)); enzyme: 1-acyl-sn-glycerol-3-phosphate acyltransferase alpha (AGPAT1)
4. PA(14:1(9Z)/22:2(13Z,16Z)) + Water => DG(14:1(9Z)/22:2(13Z,16Z)/0:0) + Phosphate; enzyme: Phosphatidate phosphatase LPIN1 (LPIN1)
5. DG(14:1(9Z)/22:2(13Z,16Z)/0:0) + Palmitoleyl-CoA => Coenzyme A + TG(14:1(9Z)/22:2(13Z,16Z)/16:1(9Z)); enzyme: Diacylglycerol O-acyltransferase 1 (DGAT1)

Linked pathways
Glycolysis via Dihydroxyacetone phosphate

Proteins
Glycerol-3-phosphate acyltransferase 1, mitochondrial (GPAM, Q9HCL2); Glycerol-3-phosphate dehydrogenase [NAD(+)], cytoplasmic (GPD1, P21695); 1-acyl-sn-glycerol-3-phosphate acyltransferase alpha (AGPAT1, Q99943); Diacylglycerol O-acyltransferase 1 (DGAT1, O75907); Phosphatidate phosphatase LPIN1 (LPIN1, Q14693)

Metabolites
Coenzyme A; DG(14:1(9Z)/22:2(13Z,16Z)/0:0); Dihydroxyacetone phosphate; Docosadienoyl-CoA; Glycerol 3-phosphate; Hydrogen Ion; LPA(14:1(9Z)/0:0); Myristoleoyl-CoA; NAD; NADH; PA(14:1(9Z)/22:2(13Z,16Z)); Palmitoleyl-CoA; Phosphate; TG(14:1(9Z)/22:2(13Z,16Z)/16:1(9Z)); Water

References
PMID 18238778, PMID 21873652, PMID 16214399, PMID 8944226, PMID 24549054, PMID 7772607, PMID 14702039, PMID 17974005